Path2Models BMID000000141269: Limonene and pinene degradation
Organism: Polymorphum gilvum (strain LMG 25793 / CGMCC 1.9160 / SL003B-26A1)
6 reactions and 7 genes.
The model assigns no subsystems; reactions are grouped by the KEGG pathway of their KEGG reaction, so a group may be only a fragment of its pathway. Arrows are two-way because the pipeline did not curate directions.

1. alpha-Pinene dehydrogenase, EC 1.14.-.-
   H2O + Myrtenol + an oxidized electron acceptor <=> AH2 + dioxygen + alpha-pinene  (intracellular)
   Genes: SL003B_3164 or SL003B_4100

2. alpha-Pinene monooxygenase, EC 1.14.-.-
   H2O + pinocarveol <=> 2 H(+) + dioxygen + alpha-pinene + 2 e(-)  (intracellular)
   Genes: SL003B_3164 or SL003B_4100

3. Aldehyde:NAD+ oxidoreductase, EC 1.2.1.3
   H2O + perillyl aldehyde + NAD(+) <=> 2 H(+) + NADH(2-) + perillate  (intracellular)
   Genes: SL003B_3527

4. trans-2-Methyl-5-isopropylhexa-2,5-dienoyl-CoA hydro-lyase, EC 4.2.1.17
   3-Hydroxy-2,6-dimethyl-5-methylene-heptanoyl-CoA <=> trans-2-Methyl-5-isopropylhexa-2,5-dienoyl-CoA + H2O  (intracellular)
   Genes: SL003B_1910 or SL003B_3245 or SL003B_4332

5. cis-2-Methyl-5-isopropylhexa-2,5-dienoyl-CoA hydro-lyase, EC 4.2.1.17
   3-Hydroxy-2,6-dimethyl-5-methylene-heptanoyl-CoA <=> cis-2-Methyl-5-isopropylhexa-2,5-dienoyl-CoA + H2O  (intracellular)
   Genes: SL003B_1910 or SL003B_3245 or SL003B_4332

6. 2,6-Dimethyl-5-methylene-3-oxo-heptanoyl-CoA C-acetyltransferase, EC 2.3.1.-
   CoA + 2,6-Dimethyl-5-methylene-3-oxo-heptanoyl-CoA <=> propionyl-CoA(4-) + 3-Isopropylbut-3-enoyl-CoA  (intracellular)
   Genes: SL003B_1877

Genes: SL003B_3164, SL003B_4100, SL003B_3527, SL003B_1910, SL003B_3245, SL003B_4332, SL003B_1877